One subsystem of Tepidimicrobiaceae_MAG_11_testmultiplegenomes (TheMEMOLab/SalmonMicrobialGenomeAtlas_SMGA), a genome-scale metabolic model of an organism or community that the file does not name: 5 reactions and 8 genes.

1. N-acetylglutamate synthase, EC 2.3.1.1
   Acetyl-CoA + L-glutamate -> N-acetyl-L-glutamate(2-) + CoA + H+  (cytosol)
   Genes: Tepidimicrobiaceae_MAG_11__testmultiplegenomes.RAST.CDS.1636 or Tepidimicrobiaceae_MAG_11__testmultiplegenomes.RAST.CDS.1857 or Tepidimicrobiaceae_MAG_11__testmultiplegenomes.RAST.CDS.1860

2. Acetylornithine deacetylase, reversible
   N(2)-acetyl-L-ornithine + H2O <-> Acetate + Ornithine  (cytosol)
   Genes: Tepidimicrobiaceae_MAG_11__testmultiplegenomes.RAST.CDS.177 or Tepidimicrobiaceae_MAG_11__testmultiplegenomes.RAST.CDS.1691

3. Arginase, EC 3.5.3.1
   L-arginine + H2O -> Ornithine + Urea  (cytosol)
   Genes: Tepidimicrobiaceae_MAG_11__testmultiplegenomes.RAST.CDS.1625

4. L-Glutamate 5-Semialdehyde Dehydratase (Spontaneous)
   L-Glutamate 5-semialdehyde -> 1-Pyrroline-5-carboxylate + H2O + H+  (cytosol)

5. Spermidine Synthase, EC 2.5.1.16
   S-Adenosylmethioninamine + Putrescine -> 5-Methylthioadenosine + H+ + Spermidine  (cytosol)
   Genes: Tepidimicrobiaceae_MAG_11__testmultiplegenomes.RAST.CDS.879 or Tepidimicrobiaceae_MAG_11__testmultiplegenomes.RAST.CDS.1605

Genes: Tepidimicrobiaceae_MAG_11__testmultiplegenomes.RAST.CDS.1636, Tepidimicrobiaceae_MAG_11__testmultiplegenomes.RAST.CDS.1857, Tepidimicrobiaceae_MAG_11__testmultiplegenomes.RAST.CDS.1860, Tepidimicrobiaceae_MAG_11__testmultiplegenomes.RAST.CDS.177, Tepidimicrobiaceae_MAG_11__testmultiplegenomes.RAST.CDS.1691, Tepidimicrobiaceae_MAG_11__testmultiplegenomes.RAST.CDS.1625, Tepidimicrobiaceae_MAG_11__testmultiplegenomes.RAST.CDS.879, Tepidimicrobiaceae_MAG_11__testmultiplegenomes.RAST.CDS.1605

Subsystem: Urea cycle